ccme_p (ZOROLOLO/Chroococcidiopsis_GEM): parathion degradation
Organism: an organism or community that the file does not name
3 reactions and 1 gene.

- H2O + DNTP <-> H+ + PNP + DETP in the cytosol. rxn03721 (EC 3.1.8.1), encoded by NZ_CP083762_1_606.
- H2O + Paraoxon <-> H+ + PNP + Diethylphosphoric acid in the cytosol. rxn03837 (EC 3.1.8.1), encoded by NZ_CP083762_1_606.
- H2O + Aryl dialkyl phosphate <-> H+ + Phenol + Dialkyl phosphate in the cytosol. rxn11584 (EC 3.1.8.1), encoded by NZ_CP083762_1_606.